Model Exported from COBRA Toolbox (emilpaulitz/PCM): Alanine, aspartate and glutamate metabolism
Organism: an organism or community that the file does not name
21 reactions and 45 genes.

1. N6-(1,2-dicarboxyethyl)AMP AMP-lyase (fumarate-forming), EC 4.3.2.2
   adenylo-succinate → Adenosine 5-monophosphate + Fumarate  (chloroplast)
   Genes: LOC109826187

2. 2-(Nomega-L-arginino)succinate arginine-lyase (fumarate-forming), EC 4.3.2.1
   N-(L-Arginino)succinate ⇌ L-Arginine + 2 H+, proton + Fumarate  (chloroplast)
   Genes: LOC109837592

3. L-glutamate:NAD+ oxidoreductase (transaminating), EC 1.4.1.14
   Nicotinamide adenine dinucleotide - reduced + alpha-Ketoglutarate, 2-Oxoglutarate + Glutamine + H+, proton → Nicotinamide adenine dinucleotide + 2 Glutamate  (chloroplast)
   Genes: lcl_NC_033798.1_prot_XP_020265088.1_3387 or lcl_NC_033798.1_prot_XP_020265089.1_3388 or lcl_NC_033798.1_prot_XP_020265090.1_3389

4. L-alanine:2-oxoglutarate aminotransferase, EC 2.6.1.2
   alpha-Ketoglutarate, 2-Oxoglutarate + L-Alanine ⇌ Pyruvate + Glutamate  (chloroplast)
   Genes: lcl_NC_033796.1_prot_XP_020256688.1_1536

5. Asp aminotransferase, EC 2.6.1.12
   Oxaloacetate + L-Alanine ⇌ Pyruvate + Aspartate  (chloroplast)
   Genes: lcl_NC_033794.1_prot_XP_020273373.1_572 or lcl_NC_033801.1_prot_XP_020240732.1_1092 or lcl_NC_033801.1_prot_XP_020240733.1_1093

6. L-Aspartate:2-oxoglutarate aminotransferase, EC 2.6.1.1
   alpha-Ketoglutarate, 2-Oxoglutarate + Aspartate ⇌ Glutamate + Oxaloacetate  (chloroplast)
   Genes: LOC109839520 or lcl_NC_033801.1_prot_XP_020240732.1_1092 or lcl_NC_033801.1_prot_XP_020240733.1_1093

7. 5-phosphoribosylamine:diphosphate phospho-alpha-D-ribosyltransferase (glutamate-amidating), EC 2.4.2.14
   Diphosphate, Pyrophosphate + Glutamate + 5-phospho-beta-D-ribosylaminium ⇌ H2O, water + Glutamine + 5-Phosphoribosyl 1-pyrophosphate  (chloroplast)

8. L-glutamine amidohydrolase, EC 1.4.7.1, 2.6.1.85, 6.3.4.2, 6.3.5.5
   H2O, water + Glutamine → Ammonia + Glutamate  (chloroplast)
   Genes: LOC109840747 or lcl_NC_033798.1_prot_XP_020265088.1_3387 or lcl_NC_033798.1_prot_XP_020265089.1_3388 or lcl_NC_033798.1_prot_XP_020265090.1_3389

9. L-glutamate:NAD+ oxidoreductase (deaminating), EC 1.4.1.14, 1.4.1.2, 1.4.1.3
   H2O, water + Nicotinamide adenine dinucleotide + Glutamate ⇌ Nicotinamide adenine dinucleotide - reduced + Ammonia + alpha-Ketoglutarate, 2-Oxoglutarate + H+, proton  (chloroplast)
   Genes: lcl_NC_033798.1_prot_XP_020265088.1_3387 or lcl_NC_033798.1_prot_XP_020265089.1_3388 or lcl_NC_033798.1_prot_XP_020265090.1_3389
   Note: Imported from aragem model, gpr from Uniprot

10. L-glutamate:NADP+ oxidoreductase (transaminating), EC 1.4.1.13
   Nicotinamide adenine dinucleotide phosphate - reduced + alpha-Ketoglutarate, 2-Oxoglutarate + Glutamine + H+, proton → Nicotinamide adenine dinucleotide phosphate + 2 Glutamate  (chloroplast)
   Genes: lcl_NC_033798.1_prot_XP_020265088.1_3387 or lcl_NC_033798.1_prot_XP_020265089.1_3388 or lcl_NC_033798.1_prot_XP_020265090.1_3389

11. L-glutamine:D-fructose-6-phosphate isomerase (deaminating);, EC 2.6.1.16
   Glutamine + D-Fructose 6-phosphate ⇌ Glutamate + H+, proton + D-Glucosamine 6-phosphate  (chloroplast)
   Genes: Potri.019G054500
   Note: Evidence and GPR from Uniprot or BRENDA

12. 4-aminobutanoate:2-oxoglutarate aminotransferase, EC 2.6.1.19
   alpha-Ketoglutarate, 2-Oxoglutarate + H+, proton + 4-Aminobutanoate ⇌ Glutamate + Succinate semialdehyde  (chloroplast)
   Genes: Potri.016G018500 or Potri.006G020900
   Note: Evidence and GPR from Uniprot or BRENDA

13. L-glutamate 1-carboxy-lyase (4-aminobutanoate-forming), EC 4.1.1.15
   Glutamate + H+, proton → CO2, carbon dioxide + 4-Aminobutanoate  (chloroplast)
   Genes: Potri.T059300 or Potri.010G100500 or Potri.T059200 or Potri.008G141100 or Potri.004G075300 or Potri.004G075200 or Potri.012G039000
   Note: Evidence and GPR from Uniprot or BRENDA

14. carbon-dioxide:ammonia ligase (ADP-forming,carbamate-phosphorylating), EC 6.3.4.16
   H2O, water + 2 Adenosine 5-triphosphate + CO2, carbon dioxide + Ammonia → 2 Adenosine 5-diphosphate + Orthophosphate + 3 H+, proton + Carbamoyl phosphate  (chloroplast)
   Genes: lcl_NC_033796.1_prot_XP_020257514.1_2606
   Note: Imported from aragem model, gpr from Uniprot

15. aspartate racemase, EC 5.1.1.13
   Aspartate + H+, proton → D-Aspartate  (chloroplast)
   Genes: Potri.003G061800
   Note: Evidence and GPR from Uniprot or BRENDA

16. carbamoyl-phosphate:L-aspartate carbamoyltransferase, EC 2.1.3.2
   Aspartate + Carbamoyl phosphate → Orthophosphate + H+, proton + N-Carbamoyl-L-aspartate  (chloroplast)
   Genes: LOC109825299 or lcl_NC_033803.1_prot_XP_020249151.1_910

17. succinate-semialdehyde:NAD+ oxidoreductase, EC 1.2.1.16, 1.2.1.24
   H2O, water + Nicotinamide adenine dinucleotide + Succinate semialdehyde → Nicotinamide adenine dinucleotide - reduced + H+, proton + Succinate  (chloroplast)
   Genes: Potri.016G102000 or Potri.010G174000 or Potri.008G081900
   Note: Evidence and GPR from Uniprot or BRENDA

18. L-Aspartic acid:oxygen oxidoreductase (deaminating), EC 1.4.3.16
   H2O, water + O2, oxygen + Aspartate → Ammonia + Hydrogen peroxide + Oxaloacetate  (chloroplast)
   Genes: LOC109828988

19. L-aspartate:L-glutamine amido-ligase (AMP-forming), EC 6.3.5.4
   H2O, water + Adenosine 5-triphosphate + Aspartate + Glutamine → Diphosphate, Pyrophosphate + Adenosine 5-monophosphate + Glutamate + H+, proton + L-Asparagine  (chloroplast)

20. L-asparagine amidohydrolase, EC 3.5.1.1, 3.5.1.38, 3.5.5.4
   H2O, water + L-Asparagine → Ammonia + Aspartate  (chloroplast)
   Genes: Potri.004G199600 or Potri.006G207700 or Potri.009G161001 or Potri.016G074200 or Potri.002G122900 or Potri.014G080600 or Potri.012G063400 or Potri.014G022900
   Note: Evidence and GPR from Uniprot or BRENDA

21. L-Citrulline:L-aspartate ligase (AMP-forming), EC 6.3.4.5
   Adenosine 5-triphosphate + Aspartate + L-Citrulline → Diphosphate, Pyrophosphate + Adenosine 5-monophosphate + N-(L-Arginino)succinate  (chloroplast)
   Genes: LOC109820384 or LOC109844517 or lcl_NC_033794.1_prot_XP_020242104.1_1274 or lcl_NC_033794.1_prot_XP_020242112.1_1275 or lcl_NC_033794.1_prot_XP_020242117.1_1276 or lcl_NC_033794.1_prot_XP_020242125.1_1277 or lcl_NC_033799.1_prot_XP_020269167.1_442 or lcl_NC_033799.1_prot_XP_020269168.1_441

Genes: lcl_NC_033798.1_prot_XP_020265088.1_3387, lcl_NC_033798.1_prot_XP_020265089.1_3388, lcl_NC_033798.1_prot_XP_020265090.1_3389, LOC109840747, lcl_NC_033796.1_prot_XP_020256688.1_1536, LOC109839520, lcl_NC_033801.1_prot_XP_020240732.1_1092, lcl_NC_033801.1_prot_XP_020240733.1_1093, LOC109828988, LOC109826187, LOC109837592, LOC109825299, lcl_NC_033803.1_prot_XP_020249151.1_910, LOC109820384, LOC109844517, lcl_NC_033794.1_prot_XP_020242104.1_1274, lcl_NC_033794.1_prot_XP_020242112.1_1275, lcl_NC_033794.1_prot_XP_020242117.1_1276, lcl_NC_033794.1_prot_XP_020242125.1_1277, lcl_NC_033799.1_prot_XP_020269167.1_442, lcl_NC_033799.1_prot_XP_020269168.1_441, lcl_NC_033794.1_prot_XP_020273373.1_572, lcl_NC_033796.1_prot_XP_020257514.1_2606, Potri.003G061800, Potri.004G199600, Potri.006G207700, Potri.009G161001, Potri.016G074200, Potri.002G122900, Potri.014G080600, Potri.012G063400, Potri.014G022900, Potri.016G102000, Potri.010G174000, Potri.008G081900, Potri.019G054500, Potri.016G018500, Potri.006G020900, Potri.T059300, Potri.010G100500, Potri.T059200, Potri.008G141100, Potri.004G075300, Potri.004G075200, Potri.012G039000